Glyoxylate Metabolism in Achromobacter xylosoxidans
Subsystem of Achromobacter xylosoxidans GCA_001276035.1 (cristalzucsd/Achromobacter_xylosoxidans), a genome-scale metabolic model of Achromobacter xylosoxidans. It holds 5 reactions and 5 genes.
The model file names no subsystems; reactions are grouped by the subsystem or pathway that their identifiers have in BiGG, VMH, KEGG or MetaCyc, so a group may be only a fragment of its pathway.

1. Glycerate kinase (GLYCK), EC 2.7.1.31
   ATP + (R)-Glycerate -> H+ + 3-Phospho-D-glycerate + ADP  (cytoplasm)
   Genes: G_KOQ42823__46__1

2. Dehydroglycine Hydratase (DHGLYH)
   H+ + Dehydroglycine + H2O -> Glyoxylate + Ammonium  (cytoplasm)
   Genes: G_KOQ52547__46__1

3. Glyoxalate carboligase (GLXCL), EC 4.1.1.47
   H+ + 2 Glyoxylate -> 2-Hydroxy-3-oxopropanoate + CO2  (cytoplasm)
   Genes: G_KOQ41154__46__1

4. Glycolate dehydrogenase (NAD) (GLYCLTDx), EC 1.1.1.79, 1.1.1.26, 1.1.1.29
   H+ + Glyoxylate + Nicotinamide adenine dinucleotide - reduced -> Glycolate + Nicotinamide adenine dinucleotide  (cytoplasm)
   Genes: G_KOQ52641__46__1 or G_KOQ52561__46__1

5. Glycolate dehydrogenase (NADP) (GLYCLTDy), EC 1.1.1.79
   H+ + Glyoxylate + Nicotinamide adenine dinucleotide phosphate - reduced -> Glycolate + Nicotinamide adenine dinucleotide phosphate  (cytoplasm)
   Genes: G_KOQ52641__46__1 or G_KOQ52561__46__1

Genes: G_KOQ41154__46__1, G_KOQ52641__46__1, G_KOQ52561__46__1, G_KOQ42823__46__1, G_KOQ52547__46__1